Pathway: Sulfur cycle - Clostridium saccharoperbutylacetonicum
KEGG pathway csr01320
Organism: Clostridium saccharoperbutylacetonicum (Prokaryotes > Bacteria > Clostridia > Clostridium)
Projected from a reference pathway through KEGG orthologs, so not all of it need apply to this organism.
Class: Pathway map

Sulfur is one of the six most common chemical elements CHNOPS that constitute living organisms. This map shows a biogeochemical cycle of sulfur compounds and how different microorganisms are responsible for chemical transformations under different environments including atmospheric, hydrospheric and lithospheric environments. Details of chemical reactions and responsible enzymes are shown in map00920 for Sulfur metabolism. Here chemical transformations are represented by KEGG modules, including sulfur reduction from elemental sulfur to hydrogen sulfide by sulfur-reducing bacteria and archaea, sulfide oxidation from hydrogen sulfide to elemental sulfur by sulfur-oxidizing phototrophs, sulfur oxidataion from thiosulfate to sulfate by sulfur-oxidizing chemotrophs, dissimilatory sulfate reduction by sulfate-reducing bacteria and archaea, and assimilatory sulfate reduction by both prokaryotes and eukaryotes excluding animals.

Reactions:
* Sulfate => Adenylyl sulfate. ATP + Sulfate <=> Diphosphate + Adenylyl sulfate (R00529, EC 2.7.7.4). Catalysed by sulfate adenylyltransferase subunit 1: cysN (Cspa_c29770); sulfate adenylyltransferase subunit 2: cysD1 (Cspa_c29760).
* Adenylyl sulfate => Sulfite. AMP + Sulfite + FAD <=> Adenylyl sulfate + FADH2 (R08553, EC 1.8.99.2). Catalysed by adenylylsulfate reductase, subunit A: Cspa_c29740; adenylylsulfate reductase, subunit B: Cspa_c29750.
* Hydrogen sulfide => L-Cysteine. O-Acetyl-L-serine + Hydrogen sulfide <=> L-Cysteine + Acetate (R00897, EC 2.5.1.47). Catalysed by cysteine synthase: cysK1 (Cspa_c13860), mccA (Cspa_c14330), Cspa_c17650, cysK2 (Cspa_c46380), cysK3 (Cspa_c51310).

Other genes on the map:
* nirA (Cspa_c25040): ferredoxin--nitrite reductase NirA [K00392; EC 1.8.7.1]

Modules complete in this genome:
* Cysteine biosynthesis, serine => cysteine (M00021)
